Pathway: Streptomycin biosynthesis - Plantactinospora sp. BC1
KEGG pathway plab00521
Organism: Plantactinospora sp. BC1 (Prokaryotes > Bacteria > Actinomycetota > Plantactinospora)
Projected from a reference pathway through KEGG orthologs, so not all of it need apply to this organism.
Class: Metabolism > Biosynthesis of other secondary metabolites

dTDP-L-Rha biosynthesis, Glc-1P => dTDP-L-Rha (module M00793, complete in this genome):
(1) D-Glucose 1-phosphate => dTDP-glucose. dTTP + D-Glucose 1-phosphate <=> Diphosphate + dTDP-glucose (R02328, EC 2.7.7.24). Catalysed by glucose-1-phosphate thymidylyltransferase: rfbA (C6361_03185).
(2) dTDP-glucose => dTDP-4-oxo-6-deoxy-D-glucose. dTDP-glucose <=> dTDP-4-oxo-6-deoxy-D-glucose + H2O (R06513, EC 4.2.1.46). Catalysed by dTDP-glucose 4,6-dehydratase: rfbB (C6361_03180), C6361_18255.
(3) dTDP-4-oxo-6-deoxy-D-glucose <=> dTDP-4-dehydro-beta-L-rhamnose (R06514, EC 5.1.3.13). Catalysed by dTDP-4-dehydrorhamnose 3,5-epimerase: C6361_17480.
(4) dTDP-4-dehydro-beta-L-rhamnose => dTDP-L-rhamnose. dTDP-L-rhamnose + NADP+ <=> dTDP-4-dehydro-beta-L-rhamnose + NADPH + H+ (R02777, EC 1.1.1.133). Catalysed by dTDP-4-dehydrorhamnose reductase: rfbD (C6361_03170).

Further reactions:
D-Glucose 1-phosphate <=> D-Glucose 6-phosphate (R08639, EC 5.4.2.2). Catalysed by phosphoglucomutase: C6361_29110.
D-Glucose 6-phosphate <=> 1D-myo-Inositol 3-phosphate (R07324, EC 5.5.1.4). Catalysed by myo-inositol-1-phosphate synthase: C6361_17810, C6361_31280.
1D-myo-Inositol 3-phosphate => myo-Inositol. 1D-myo-Inositol 3-phosphate + H2O <=> myo-Inositol + Orthophosphate (R01187, EC 3.1.3.25). Catalysed by myo-inositol-1(or 4)-monophosphatase: C6361_15215, C6361_35790.
myo-Inositol => 2,4,6/3,5-Pentahydroxycyclohexanone. myo-Inositol + NAD+ <=> 2,4,6/3,5-Pentahydroxycyclohexanone + NADH + H+ (R01183, EC 1.1.1.18). Catalysed by myo-inositol 2-dehydrogenase / D-chiro-inositol 1-dehydrogenase: C6361_27840.
D-Glucose => D-Glucose 6-phosphate. ATP + D-Glucose <=> ADP + D-Glucose 6-phosphate (R00299, EC 2.7.1.2). Catalysed by glucokinase: C6361_08865, C6361_10835, C6361_13575, C6361_25190, C6361_34860.

Modules complete in this genome:
dTDP-L-Rha biosynthesis, Glc-1P => dTDP-L-Rha (M00793)
